One subsystem of AGORA 1.03 Shigella sonnei Ss046, a genome-scale metabolic model of Shigella sonnei Ss046: 10 reactions and 9 genes.

1. 4-amino-5-hydroxymethyl-2-methylpyrimidine synthetase
   5-amino-1-(5-phospho-D-ribosyl)imidazole + Water -> 4-Amino-5-hydroxymethyl-2-methylpyrimidine + glycolaldehyde + 0.5 O2 + hydrogenphosphate  (cytosol)
   Genes: g.720.peg.4631

2. hydroxymethylpyrimidine kinase (ATP), EC 2.7.1.49
   4-Amino-5-hydroxymethyl-2-methylpyrimidine + ATP -> 4-Amino-2-methyl-5-phosphomethylpyrimidine + ADP + proton  (cytosol)
   Genes: 300269.11.peg.2492

3. phosphomethylpyrimidine kinase, EC 2.7.4.7
   4-Amino-2-methyl-5-phosphomethylpyrimidine + ATP -> 2-Methyl-4-amino-5-hydroxymethylpyrimidine diphosphate + ADP  (cytosol)
   Genes: 300269.11.peg.2492

4. thiamine-phosphate diphosphorylase, EC 2.5.1.3
   2-Methyl-4-amino-5-hydroxymethylpyrimidine diphosphate + 4-Methyl-5-(2-phosphoethyl)-thiazole + proton -> Diphosphate + Thiamin monophosphate  (cytosol)
   Genes: 300269.11.peg.4783

5. thiamine-phosphate kinase, EC 2.7.4.16
   ATP + Thiamin monophosphate -> ADP + Thiamine diphosphate  (cytosol)
   Genes: g.720.peg.3164

6. 4-amino-2-methyl-5-phosphomethylpyrimidine synthetase
   5-amino-1-(5-phospho-D-ribosyl)imidazole + Water + Nicotinamide adenine dinucleotide -> 4-Amino-2-methyl-5-phosphomethylpyrimidine + 2 Formate + 3 proton + Nicotinamide adenine dinucleotide - reduced  (cytosol)
   Genes: 300269.11.peg.4784

7. thiazole phosphate synthesis
   ATP + L-cysteine + 1-deoxy-D-xylulose 5-phosphate + L-tyrosine -> 4-Hydroxy-benzyl alcohol + 4-Methyl-5-(2-phosphoethyl)-thiazole + L-alanine + AMP + carbon dioxide + Water + proton + Diphosphate  (cytosol)
   Genes: 300269.11.peg.4780

8. thiamine kinase, EC 2.7.1.89
   ATP + Thiamin -> ADP + proton + Thiamin monophosphate  (cytosol)
   Genes: g.720.peg.471

9. thiaminase, EC 3.5.99.2
   Water + Thiamin -> 4-Amino-5-hydroxymethyl-2-methylpyrimidine + 4-Methyl-5-(2-hydroxyethyl)-thiazole + proton  (cytosol)
   Genes: g.720.peg.5536

10. hydroxyethylthiazole kinase, EC 2.7.1.50
   4-Methyl-5-(2-hydroxyethyl)-thiazole + ATP -> 4-Methyl-5-(2-phosphoethyl)-thiazole + ADP + proton  (cytosol)
   Genes: g.720.peg.1587

Genes: g.720.peg.4631, 300269.11.peg.4784, g.720.peg.1587, 300269.11.peg.2492, 300269.11.peg.4780, g.720.peg.471, g.720.peg.5536, g.720.peg.3164, 300269.11.peg.4783

Subsystem: Thiamine metabolism